A KEGG organism pathway
Organism: Ciconia boyciana (Oriental stork) (Eukaryotes > Animals > Birds > other Neoaves)
Projected from a reference pathway through KEGG orthologs, so not all of it need apply to this organism.
Only part of this genome's gene assignments is listed here. (part 10 of 13)

[Further reactions]
  Thymine <=> Thymidine. Thymidine + Orthophosphate <=> Thymine + 2-Deoxy-D-ribose 1-phosphate (R01570, EC 2.4.2.4). Catalysed by thymidine phosphorylase: TYMP (140649247).
  Thymidine <=> dTMP. ATP + Thymidine <=> ADP + dTMP (R01567, EC 2.7.1.21). Catalysed by thymidine kinase: TK2 (140657056), TK1 (140660473).
  dTMP <=> dTDP. dTDP + H2O <=> dTMP + Orthophosphate (R02092, EC 3.6.1.5). Catalysed by apyrase: ENTPD3, ENTPD1, 140661221, ENTPD8, 140661318.
  dTDP <=> dTTP. dTTP + H2O <=> dTDP + Orthophosphate (R02095, EC 3.6.1.5). Catalysed by apyrase: ENTPD3, ENTPD1, 140661221, ENTPD8, 140661318.
  dTTP <=> dTMP. dTTP + H2O <=> dTMP + Diphosphate (R11323, EC 3.6.1.9, 3.6.1.-). Catalysed by ectonucleotide pyrophosphatase/phosphodiesterase family member 1/3: ENPP1, ENPP3; putative bifunctional nucleoside triphosphate pyrophosphatase / methyltransferase: ASMTL.
  Thymidine <=> dTMP. dTMP + H2O <=> Thymidine + Orthophosphate (R01569, EC 3.1.3.5, 3.1.3.89). Catalysed by 5'-nucleotidase: 140643944, NT5C1B, 140653440, NT5C2, NT5M, NT5C, NT5C1A; 5'-deoxynucleotidase: HDDC2; 5'-nucleotidase: NT5E.
  iGb3-Cer + UDP-N-acetyl-D-galactosamine <=> iGb4-Cer. UDP-N-acetyl-D-galactosamine + iGb3-Cer <=> UDP + iGb4-Cer (R11321, EC 2.4.1.79). Catalysed by galactosylgalactosylglucosylceramide beta-D-acetylgalactosaminyltransferase: B3GALNT1.
  iGb4-Cer + UDP-N-acetyl-D-galactosamine <=> (Gal)2 (GalNAc)2 (Glc)1 (Cer)1. UDP-N-acetyl-D-galactosamine + iGb4-Cer <=> UDP + G02977 (R11322, EC 2.4.1.88). Catalysed by globoside alpha-N-acetylgalactosaminyltransferase: GBGT1 (140661369).
  Thomsen-Friedenreich antigen <=> Sialyl T antigen. CMP-N-acetylneuraminate + Thomsen-Friedenreich antigen <=> CMP + Sialyl T antigen (R05913, EC 2.4.3.4). Catalysed by beta-galactoside alpha-2,3-sialyltransferase (sialyltransferase 4A): ST3GAL1 (140647344); beta-galactoside alpha-2,3-sialyltransferase (sialyltransferase 4B): ST3GAL2 (140656471).
  Sialyl T antigen <=> (Gal)1 (GalNAc)1 (Neu5Ac)2 (Ser/Thr)1. CMP-N-acetylneuraminate + Sialyl T antigen <=> CMP + G00027 (R05914, EC 2.4.3.3, 2.4.3.7). Catalysed by N-acetylgalactosaminide alpha-2,6-sialyltransferase (sialyltransferase 7C): ST6GALNAC3 (140654889); N-acetylgalactosaminide alpha-2,6-sialyltransferase (sialyltransferase 7D): ST6GALNAC4 (140661105); alpha-N-acetylgalactosaminide alpha-2,6-sialyltransferase (sialyltransferase 7A): ST6GALNAC1 (140660498); alpha-N-acetylgalactosaminide alpha-2,6-sialyltransferase (sialyltransferase 7B): ST6GALNAC2 (140660603).
  (GalNAc)1 (GlcNAc)1 (Ser/Thr)1 <=> (Gal)1 (GalNAc)1 (GlcNAc)1 (Ser/Thr)1. UDP-D-galactose + G00031 <=> UDP + G00032 (R07628, EC 2.4.1.-). Catalysed by beta-1,4-galactosyltransferase 5: B4GALT5.
  Biotin <=> Biotinyl-5'-AMP. ATP + Biotin <=> Diphosphate + Biotinyl-5'-AMP (R01074, EC 6.3.4.10, 6.3.4.11, 6.3.4.15, 6.3.4.9). Catalysed by biotin---protein ligase: HLCS (140644045).
  Biotinyl-5'-AMP <=> Holo-[carboxylase]. Biotinyl-5'-AMP + Apo-[carboxylase] <=> AMP + Holo-[carboxylase] (R05145, EC 6.3.4.10, 6.3.4.11, 6.3.4.15, 6.3.4.9). Catalysed by biotin---protein ligase: HLCS.
  HCO3- <=> CO2. HCO3- + H+ <=> CO2 + H2O (R10092, EC 4.2.1.1). Catalysed by carbonic anhydrase: 140646874, CA5A (140656529); carbonic anhydrase 2: 140647539; carbonic anhydrase 4: CA4 (140661037).
  Starch <=> alpha-D-Glucose. Starch + H2O <=> D-Glucose + Starch (R01790, EC 3.2.1.3). Catalysed by maltase-glucoamylase: 140645300, SI.
  Starch <=> Dextrin. Starch <=> Dextrin + Maltose (R02112, EC 3.2.1.1). Catalysed by alpha-amylase: 140654992.
  Maltodextrin <=> Maltose. Maltodextrin + H2O <=> Maltose (R11262, EC 3.2.1.1). Catalysed by alpha-amylase: 140654992.
  Maltose <=> D-Glucose. Maltose + H2O <=> 2 D-Glucose (R00028, EC 3.2.1.20). Catalysed by alpha-glucosidase: 140655426; maltase-glucoamylase: 140645300, SI; lysosomal alpha-glucosidase: 140659255, GAA; neutral alpha-glucosidase C: GANC.
  S-Adenosyl-L-homocysteine <=> S-Adenosyl-L-methionine. S-Adenosyl-L-methionine + Glycine <=> S-Adenosyl-L-homocysteine + Sarcosine (R00367, EC 2.1.1.20). Catalysed by glycine N-methyltransferase: GNMT (140649663).
  6-Pyruvoyltetrahydropterin <=> 6-Lactoyl-5,6,7,8-tetrahydropterin. 6-Lactoyl-5,6,7,8-tetrahydropterin + NADP+ <=> 6-Pyruvoyltetrahydropterin + NADPH + H+ (R04285, EC 1.1.1.184). Catalysed by carbonyl reductase 1: 140643950.
  6-Lactoyl-5,6,7,8-tetrahydropterin <=> Tetrahydrobiopterin. Tetrahydrobiopterin + NADP+ <=> 6-Lactoyl-5,6,7,8-tetrahydropterin + NADPH + H+ (R01813, EC 1.1.1.153). Catalysed by sepiapterin reductase: SPR.
  Tetrahydrobiopterin <=> Dihydrobiopterin. Dihydrobiopterin + NADH + H+ <=> Tetrahydrobiopterin + NAD+ (R01793, EC 1.5.1.34). Catalysed by dihydropteridine reductase: QDPR (140652136).
  7,8-Dihydrobiopterin <=> Sepiapterin. 7,8-Dihydrobiopterin + NADP+ <=> Sepiapterin + NADPH + H+ (R02975, EC 1.1.1.153, 1.1.1.184). Catalysed by sepiapterin reductase: SPR; carbonyl reductase 1: 140643950.
  Tetrahydrobiopterin <=> Dihydrobiopterin. Dihydrobiopterin + NADPH + H+ <=> Tetrahydrobiopterin + NADP+ (R01794, EC 1.5.1.34). Catalysed by dihydropteridine reductase: QDPR.
  Tetrahydrobiopterin <=> 4a-Hydroxytetrahydrobiopterin. L-Phenylalanine + Tetrahydrobiopterin + Oxygen <=> L-Tyrosine + 4a-Hydroxytetrahydrobiopterin (R07211, EC 1.14.16.1). Catalysed by phenylalanine-4-hydroxylase: PAH.
  4a-Hydroxytetrahydrobiopterin <=> Dihydrobiopterin. 4a-Hydroxytetrahydrobiopterin <=> Dihydrobiopterin + H2O (R04734, EC 4.2.1.96). Catalysed by 4a-hydroxytetrahydrobiopterin dehydratase: PCBD1 (140655359), PCBD2 (140656350).
  Tetrahydrobiopterin <=> 4a-Hydroxytetrahydrobiopterin. L-Tyrosine + Tetrahydrobiopterin + Oxygen <=> 3,4-Dihydroxy-L-phenylalanine + 4a-Hydroxytetrahydrobiopterin (R07212, EC 1.14.16.2). Catalysed by tyrosine 3-monooxygenase: TH, 140654304.
  Tetrahydrobiopterin <=> 4a-Hydroxytetrahydrobiopterin. L-Tryptophan + Tetrahydrobiopterin + Oxygen <=> 5-Hydroxy-L-tryptophan + 4a-Hydroxytetrahydrobiopterin (R07213, EC 1.14.16.4). Catalysed by tryptophan 5-monooxygenase: TPH1, TPH2.
  6-(1'-Hydroxy-2'-oxopropyl)-tetrahydropterin <=> 6-Pyruvoyltetrahydropterin. 6-(1'-Hydroxy-2'-oxopropyl)-tetrahydropterin + NADP+ <=> 6-Pyruvoyltetrahydropterin + NADPH + H+ (R11763, EC 1.1.1.153). Catalysed by sepiapterin reductase: SPR.
  Tetrahydrobiopterin <=> 7,8-Dihydrobiopterin. Tetrahydrobiopterin + NADP+ <=> 7,8-Dihydrobiopterin + NADPH + H+ (R11765, EC 1.5.1.3). Catalysed by dihydrofolate reductase: DHFR.
  Naringenin <=> Naringenin 7-O-beta-D-glucoside. Naringenin 7-O-beta-D-glucoside + H2O <=> Naringenin + beta-D-Glucose (R13081, EC 3.2.1.21). Catalysed by beta-glucosidase: 140661987; beta-glucosidase: 140652072.
  N-Acetylneuraminate <=> N-Acetyl-D-mannosamine. N-Acetylneuraminate <=> N-Acetyl-D-mannosamine + Pyruvate (R01811, EC 4.1.3.3). Catalysed by N-acetylneuraminate lyase: NPL (140654848).
  Tyramine <=> 4-Hydroxyphenylacetaldehyde. Tyramine + H2O + Oxygen <=> 4-Hydroxyphenylacetaldehyde + Ammonia + Hydrogen peroxide (R02382, EC 1.4.3.21). Catalysed by primary-amine oxidase: 140662412, 140662456.
  Very-long-chain acyl-CoA <=> Very-long-chain trans-2,3-dehydroacyl-CoA. Very-long-chain acyl-CoA + NADP+ <=> Very-long-chain trans-2,3-dehydroacyl-CoA + NADPH + H+ (R10828, EC 1.3.1.93). Catalysed by very-long-chain enoyl-CoA reductase: TECR (140645189), 140654908.
  1,3-Diaminopropane <=> 3-Aminopropanal. 1,3-Diaminopropane + Oxygen + H2O <=> 3-Aminopropanal + Ammonia + Hydrogen peroxide (R03139, EC 1.4.3.21). Catalysed by primary-amine oxidase: 140662412, 140662456.
  (S)-4-Hydroxymandelonitrile <=> Dhurrin. Dhurrin + H2O <=> (S)-4-Hydroxymandelonitrile + beta-D-Glucose (R10035, EC 3.2.1.21). Catalysed by beta-glucosidase: 140661987; beta-glucosidase: 140652072.
  Sphinganine <=> Sphinganine 1-phosphate. ATP + Sphinganine <=> ADP + Sphinganine 1-phosphate (R02976, EC 2.7.1.91). Catalysed by sphingosine kinase: SPHK2, SPHK1.
  Sphinganine 1-phosphate <=> Ethanolamine phosphate. Sphinganine 1-phosphate <=> Ethanolamine phosphate + Hexadecanal (R02464, EC 4.1.2.27). Catalysed by sphinganine-1-phosphate aldolase: SGPL1.
  Ethanolamine phosphate <=> Acetaldehyde. Ethanolamine phosphate + H2O <=> Acetaldehyde + Ammonia + Orthophosphate (R00748, EC 4.2.3.2). Catalysed by ethanolamine-phosphate phospho-lyase: ETNPPL (140652141).
  Sphinganine <=> Dihydroceramide. Dihydroceramide + H2O <=> Fatty acid + Sphinganine (R06518, EC 3.5.1.23). Catalysed by dihydroceramidase: ACER3 (140646631); acid ceramidase: ASAH1; neutral ceramidase: 140655687.
  Sphinganine <=> Sphinganine 1-phosphate. Sphinganine 1-phosphate + H2O <=> Sphinganine + Orthophosphate (R06520, EC 3.1.3.4). Catalysed by phospholipid phosphatase: PLPP2, PLPP1, 140650769, PLPP3; sphingosine-1-phosphate phosphatase 1: SGPP1 (140653282); sphingosine-1-phosphate phosphotase 2: SGPP2 (140654830).
  Phytosphingosine <=> Phytoceramide. Phytoceramide + H2O <=> Fatty acid + Phytosphingosine (R06528, EC 3.5.1.23). Catalysed by acid ceramidase: ASAH1; neutral ceramidase: 140655687.
  N-Acylsphingosine <=> Ceramide 1-phosphate. ATP + N-Acylsphingosine <=> ADP + Ceramide 1-phosphate (R01495, EC 2.7.1.138). Catalysed by ceramide kinase: CERK (140651095).
  N-Acylsphingosine <=> Sphingosine. Acyl-CoA + Sphingosine <=> CoA + N-Acylsphingosine (R01496, EC 2.3.1.291, 2.3.1.297, 2.3.1.298, 2.3.1.299). Catalysed by sphingoid base N-stearoyltransferase: CERS1; sphingoid base N-palmitoyltransferase: CERS5, CERS6; very-long-chain ceramide synthase / ultra-long-chain ceramide synthase: CERS3.
  Sphingosine <=> Psychosine. UDP-alpha-D-galactose + Sphingosine <=> UDP + Psychosine (R01928, EC 2.4.1.47). Catalysed by ceramide galactosyltransferase: UGT8, 140655776.
  Sphingosine <=> Sphingosine 1-phosphate. Sphingosine 1-phosphate + H2O <=> Sphingosine + Orthophosphate (R06521, EC 3.1.3.4). Catalysed by phospholipid phosphatase: PLPP2, PLPP1, 140650769, PLPP3; sphingosine-1-phosphate phosphatase 1: SGPP1; sphingosine-1-phosphate phosphotase 2: SGPP2.
  Sphingosine <=> Psychosine. Psychosine + H2O <=> D-Galactose + Sphingosine (R13179, EC 3.2.1.46). Catalysed by galactosylceramidase: GALC (140653053).
  N-Acylsphingosine <=> Glucosylceramide. Glucosylceramide + H2O <=> D-Glucose + N-Acylsphingosine (R01498, EC 3.2.1.45). Catalysed by glucosylceramidase: 140644272, GBA1 (140644273).
  N-Acylsphingosine <=> Sphingomyelin. Sphingomyelin + H2O <=> N-Acylsphingosine + Choline phosphate (R02541, EC 3.1.4.12). Catalysed by sphingomyelin phosphodiesterase: SMPD1 (140646713); sphingomyelin phosphodiesterase 2: SMPD2 (140643208); sphingomyelin phosphodiesterase 3: 140648683, SMPD3 (140657041); sphingomyelin phosphodiesterase 4: SMPD4 (140659958); ectonucleotide pyrophosphatase/phosphodiesterase family member 7: ENPP7 (140660329).
  N-Acylsphingosine <=> Galactosylceramide. Galactosylceramide + H2O <=> D-Galactose + N-Acylsphingosine (R03617, EC 3.2.1.46). Catalysed by galactosylceramidase: GALC.
  Galactosylceramide <=> GM4. Galactosylceramide + N-Acetylneuraminate <=> GM4 + H2O (R04018, EC 3.2.1.18). Catalysed by sialidase-1: NEU1 (140644754); sialidase-2/3/4: NEU3 (140646659), NEU2 (140654411), NEU4 (140654769).
  Galactosylceramide <=> Sulfatide. Sulfatide + H2O <=> Galactosylceramide + Sulfate (R04856, EC 3.1.6.8). Catalysed by arylsulfatase A: ARSA (140649194).
  N-Acylsphingosine <=> Ceramide 1-phosphate. Ceramide 1-phosphate + H2O <=> N-Acylsphingosine + Orthophosphate (R06522, EC 3.1.3.4). Catalysed by phospholipid phosphatase: PLPP2, PLPP1, 140650769, PLPP3; sphingosine-1-phosphate phosphatase 1: SGPP1; sphingosine-1-phosphate phosphotase 2: SGPP2.
  N-Acylsphingosine <=> Sphingomyelin. N-Acylsphingosine + Phosphatidylcholine <=> Sphingomyelin + 1,2-Diacyl-sn-glycerol (R08969, EC 2.7.8.27). Catalysed by sphingomyelin synthase / ceramide phosphoethanolamine synthase / phosphatidylethanolamine phospholipase C: SGMS2 (140652040), SGMS1 (140655476).
  S-(Hydroxymethyl)glutathione <=> S-Formylglutathione. S-(Hydroxymethyl)glutathione + NAD+ <=> S-Formylglutathione + NADH + H+ (R06983, EC 1.1.1.284). Catalysed by S-(hydroxymethyl)glutathione dehydrogenase / alcohol dehydrogenase: 140651664.
  S-Formylglutathione <=> Formate. S-Formylglutathione + H2O <=> Formate + Glutathione (R00527, EC 3.1.2.12). Catalysed by S-formylglutathione hydrolase: ESD (140646371).
  (GlcNAc)2 (Man)5 (Asn)1 <=> (GlcNAc)3 (Man)5 (Asn)1. UDP-N-acetyl-D-glucosamine + G00012 <=> UDP + G00013 (R05983, EC 2.4.1.101). Catalysed by alpha-1,3-mannosyl-glycoprotein beta-1,2-N-acetylglucosaminyltransferase: MGAT1 (140644842).
  (GalNAc)2 (GlcA)1 (S)2 <=> DWA-2. G12336 + H2O <=> DWA-2 + N-Acetylgalactosamine 4-sulfate (R07825, EC 3.2.1.35). Catalysed by hyaluronoglucosaminidase: HYAL4, SPAM1, 140655305, 140657948, 140657949, HYAL3.
  Molybdoenzyme molybdenum cofactor <=> Thio-molybdenum cofactor. Molybdoenzyme molybdenum cofactor + L-Cysteine + Reduced acceptor + H+ <=> Thio-molybdenum cofactor + L-Alanine + H2O + Acceptor (R11583, EC 2.8.1.9). Catalysed by molybdenum cofactor sulfurtransferase: MOCOS (140647863).
  Dopamine <=> 3,4-Dihydroxyphenylacetaldehyde. Dopamine + H2O + Oxygen <=> 3,4-Dihydroxyphenylacetaldehyde + Ammonia + Hydrogen peroxide (R04300, EC 1.4.3.21). Catalysed by primary-amine oxidase: 140662412, 140662456.
  Dopamine <=> 3-Methoxytyramine. S-Adenosyl-L-methionine + Dopamine <=> S-Adenosyl-L-homocysteine + 3-Methoxytyramine (R04301, EC 2.1.1.6). Catalysed by catechol O-methyltransferase: TOMT (140650801), COMT (140659731).
  3-Methoxy-4-hydroxyphenylacetaldehyde <=> Homovanillate. 3-Methoxy-4-hydroxyphenylacetaldehyde + NAD+ + H2O <=> Homovanillate + NADH + H+ (R04888, EC 1.2.1.5). Catalysed by aldehyde dehydrogenase (NAD(P)+): 140653644.
  Homovanillate <=> 3,4-Dihydroxyphenylacetate. S-Adenosyl-L-methionine + 3,4-Dihydroxyphenylacetate <=> S-Adenosyl-L-homocysteine + Homovanillate (R03304, EC 2.1.1.6). Catalysed by catechol O-methyltransferase: TOMT, COMT.
  3-Methoxy-4-hydroxyphenylacetaldehyde <=> Homovanillate. 3-Methoxy-4-hydroxyphenylacetaldehyde + NADP+ + H2O <=> Homovanillate + NADPH + H+ (R04889, EC 1.2.1.5). Catalysed by aldehyde dehydrogenase (NAD(P)+): 140653644.
  gamma-L-Glutamyl-L-cysteine <=> 5-Oxoproline + L-Cysteine (R02743, EC 4.3.2.9). Catalysed by gamma-glutamylcyclotransferase: GGCT (140648216).
  5-Oxoproline <=> L-Glutamate. ATP + 5-Oxoproline + 2 H2O <=> ADP + Orthophosphate + L-Glutamate (R00251, EC 3.5.2.9). Catalysed by 5-oxoprolinase (ATP-hydrolysing): OPLAH (140647292).
  Propanoate <=> Propanoyl-CoA. ATP + Propanoate + CoA <=> AMP + Diphosphate + Propanoyl-CoA (R00925, EC 6.2.1.1, 6.2.1.17). Catalysed by acetyl-CoA synthetase: ACSS1, ACSS2; propionyl-CoA synthetase: ACSS3 (140652967).
  D-Tagatose 6-phosphate <=> D-Tagatose 1,6-bisphosphate. D-Tagatose 6-phosphate + ATP <=> D-Tagatose 1,6-bisphosphate + ADP (R03236, EC 2.7.1.11). Catalysed by 6-phosphofructokinase 1: PFKM, PFKP, PFKL.
  D-Tagatose 6-phosphate <=> D-Tagatose 1,6-bisphosphate. CTP + D-Tagatose 6-phosphate <=> CDP + D-Tagatose 1,6-bisphosphate (R03237, EC 2.7.1.11). Catalysed by 6-phosphofructokinase 1: PFKM, PFKP, PFKL.
  D-Tagatose 6-phosphate <=> D-Tagatose 1,6-bisphosphate. UTP + D-Tagatose 6-phosphate <=> UDP + D-Tagatose 1,6-bisphosphate (R03238, EC 2.7.1.11). Catalysed by 6-phosphofructokinase 1: PFKM, PFKP, PFKL.
  D-Tagatose 6-phosphate <=> D-Tagatose 1,6-bisphosphate. ITP + D-Tagatose 6-phosphate <=> IDP + D-Tagatose 1,6-bisphosphate (R03239, EC 2.7.1.11). Catalysed by 6-phosphofructokinase 1: PFKM, PFKP, PFKL.
  D-myo-Inositol 1,4,5-trisphosphate <=> 1D-myo-Inositol 1,4-bisphosphate. D-myo-Inositol 1,4,5-trisphosphate + H2O <=> 1D-myo-Inositol 1,4-bisphosphate + Orthophosphate (R03394, EC 3.1.3.56). Catalysed by inositol polyphosphate 5-phosphatase INPP5A: INPP5A; inositol polyphosphate 5-phosphatase INPP5J/K: INPP5J, INPP5K.
  1D-myo-Inositol 1,4-bisphosphate <=> myo-Inositol 4-phosphate. 1D-myo-Inositol 1,4-bisphosphate + H2O <=> myo-Inositol 4-phosphate + Orthophosphate (R03393, EC 3.1.3.57). Catalysed by inositol polyphosphate 1-phosphatase: INPP1.
  myo-Inositol 4-phosphate <=> myo-Inositol. myo-Inositol 4-phosphate + H2O <=> myo-Inositol + Orthophosphate (R01186, EC 3.1.3.25). Catalysed by myo-inositol-1(or 4)-monophosphatase: IMPA1, IMPA2.
  D-myo-Inositol 1,4,5-trisphosphate <=> 1D-myo-Inositol 1,3,4,5-tetrakisphosphate. 1D-myo-Inositol 1,3,4,5-tetrakisphosphate + H2O <=> D-myo-Inositol 1,4,5-trisphosphate + Orthophosphate (R03434, EC 3.1.3.62). Catalysed by multiple inositol-polyphosphate phosphatase / 2,3-bisphosphoglycerate 3-phosphatase: MINPP1.
  1D-myo-Inositol 1,3,4,5-tetrakisphosphate <=> 1D-myo-Inositol 1,3,4-trisphosphate. ATP + 1D-myo-Inositol 1,3,4-trisphosphate <=> ADP + 1D-myo-Inositol 1,3,4,5-tetrakisphosphate (R03428, EC 2.7.1.159). Catalysed by inositol-1,3,4-trisphosphate 5/6-kinase / inositol-tetrakisphosphate 1-kinase: ITPK1.
  D-myo-Inositol 1,4,5-trisphosphate <=> 1D-myo-Inositol 1,4,5,6-tetrakisphosphate. ATP + D-myo-Inositol 1,4,5-trisphosphate <=> ADP + 1D-myo-Inositol 1,4,5,6-tetrakisphosphate (R05800, EC 2.7.1.151). Catalysed by inositol-polyphosphate multikinase: IPMK.
  1D-myo-Inositol 1,4,5,6-tetrakisphosphate <=> 1D-myo-Inositol 1,3,4,5,6-pentakisphosphate. ATP + 1D-myo-Inositol 1,4,5,6-tetrakisphosphate <=> ADP + 1D-myo-Inositol 1,3,4,5,6-pentakisphosphate (R05801, EC 2.7.1.151). Catalysed by inositol-polyphosphate multikinase: IPMK.
  Putrescine <=> 4-Aminobutyraldehyde. Putrescine + Oxygen + H2O <=> 4-Aminobutyraldehyde + Ammonia + Hydrogen peroxide (R01151, EC 1.4.3.22). Catalysed by diamine oxidase: AOC1.
  4-Aminobutyraldehyde <=> 4-Aminobutanoate. 4-Aminobutyraldehyde + NADP+ + H2O <=> 4-Aminobutanoate + NADPH + H+ (R01986, EC 1.2.1.3). Catalysed by aldehyde dehydrogenase (NAD+): ALDH16A1, ALDH2, ALDH3A2, 140660983; aldehyde dehydrogenase family 9 member A1: ALDH9A1; aldehyde dehydrogenase family 7 member A1: ALDH7A1.
  4-Aminobutyraldehyde <=> 4-Aminobutanoate. 4-Aminobutyraldehyde + NAD+ + H2O <=> 4-Aminobutanoate + NADH + H+ (R02549, EC 1.2.1.3). Catalysed by aldehyde dehydrogenase (NAD+): ALDH16A1, ALDH2, ALDH3A2, 140660983; aldehyde dehydrogenase family 9 member A1: ALDH9A1; aldehyde dehydrogenase family 7 member A1: ALDH7A1.
  N-Methylputrescine <=> 1-Methylpyrrolinium. N-Methylputrescine + Oxygen + H+ <=> 1-Methylpyrrolinium + Hydrogen peroxide + Ammonia (R04027, EC 1.4.3.21). Catalysed by primary-amine oxidase: 140662412, 140662456.
  Putrescine <=> N-Acetylputrescine. Acetyl-CoA + Putrescine <=> CoA + N-Acetylputrescine (R01154, EC 2.3.1.57). Catalysed by diamine N-acetyltransferase: SAT2 (140645248), SAT1 (140645431).
  Spermidine <=> Spermine. S-Adenosylmethioninamine + Spermidine <=> 5'-Methylthioadenosine + Spermine (R02869, EC 2.5.1.22). Catalysed by spermine synthase: SMS (140645488).
  5-Hydroxy-L-tryptophan <=> 5-Hydroxy-N-formylkynurenine. 5-Hydroxy-L-tryptophan + Oxygen <=> 5-Hydroxy-N-formylkynurenine (R02702, EC 1.13.11.52). Catalysed by indoleamine 2,3-dioxygenase: 140643984.
  5-Hydroxy-N-formylkynurenine <=> 5-Hydroxykynurenine. 5-Hydroxy-N-formylkynurenine + H2O <=> 5-Hydroxykynurenine + Formate (R04911, EC 3.5.1.9). Catalysed by arylformamidase: AFMID.
  L-Adrenaline <=> L-Metanephrine. S-Adenosyl-L-methionine + L-Adrenaline <=> S-Adenosyl-L-homocysteine + L-Metanephrine (R02920, EC 2.1.1.6). Catalysed by catechol O-methyltransferase: TOMT, COMT.
  3-Methoxy-4-hydroxyphenylglycolaldehyde <=> 3-Methoxy-4-hydroxymandelate. 3-Methoxy-4-hydroxyphenylglycolaldehyde + NAD+ + H2O <=> 3-Methoxy-4-hydroxymandelate + NADH + H+ (R04891, EC 1.2.1.5). Catalysed by aldehyde dehydrogenase (NAD(P)+): 140653644.
  3-Methoxy-4-hydroxyphenylglycolaldehyde <=> 3-Methoxy-4-hydroxymandelate. 3-Methoxy-4-hydroxyphenylglycolaldehyde + NADP+ + H2O <=> 3-Methoxy-4-hydroxymandelate + NADPH + H+ (R04892, EC 1.2.1.5). Catalysed by aldehyde dehydrogenase (NAD(P)+): 140653644.
  3,4-Dihydroxymandelaldehyde <=> 3,4-Dihydroxyphenylethyleneglycol. 3,4-Dihydroxyphenylethyleneglycol + NAD+ <=> 3,4-Dihydroxymandelaldehyde + NADH + H+ (R04880, EC 1.1.1.1). Catalysed by S-(hydroxymethyl)glutathione dehydrogenase / alcohol dehydrogenase: 140651664.
  3,4-Dihydroxyphenylethyleneglycol <=> 3-Methoxy-4-hydroxyphenylethyleneglycol. S-Adenosyl-L-methionine + 3,4-Dihydroxyphenylethyleneglycol <=> S-Adenosyl-L-homocysteine + 3-Methoxy-4-hydroxyphenylethyleneglycol (R04881, EC 2.1.1.6). Catalysed by catechol O-methyltransferase: TOMT, COMT.
  3,4-Dihydroxymandelaldehyde <=> 3,4-Dihydroxymandelate. 3,4-Dihydroxymandelaldehyde + NAD+ + H2O <=> 3,4-Dihydroxymandelate + NADH + H+ (R04882, EC 1.2.1.5). Catalysed by aldehyde dehydrogenase (NAD(P)+): 140653644.
  3,4-Dihydroxymandelate <=> 3-Methoxy-4-hydroxymandelate. S-Adenosyl-L-methionine + 3,4-Dihydroxymandelate <=> S-Adenosyl-L-homocysteine + 3-Methoxy-4-hydroxymandelate (R04887, EC 2.1.1.6). Catalysed by catechol O-methyltransferase: TOMT, COMT.
  3,4-Dihydroxymandelaldehyde <=> 3,4-Dihydroxymandelate. 3,4-Dihydroxymandelaldehyde + NADP+ + H2O <=> 3,4-Dihydroxymandelate + NADPH + H+ (R04883, EC 1.2.1.5). Catalysed by aldehyde dehydrogenase (NAD(P)+): 140653644.
  L-Noradrenaline <=> L-Normetanephrine. S-Adenosyl-L-methionine + L-Noradrenaline <=> S-Adenosyl-L-homocysteine + L-Normetanephrine (R02534, EC 2.1.1.6). Catalysed by catechol O-methyltransferase: TOMT, COMT.
  L-Glutamate 5-semialdehyde <=> L-Glutamate. L-Glutamate 5-semialdehyde + NAD+ + H2O <=> L-Glutamate + NADH + H+ (R00245, EC 1.2.1.88). Catalysed by 1-pyrroline-5-carboxylate dehydrogenase: ALDH4A1.
  3'-Phosphoadenylyl sulfate <=> Adenylyl sulfate. 3'-Phosphoadenylyl sulfate + H2O <=> Adenylyl sulfate + Orthophosphate (R00508, EC 3.1.3.7). Catalysed by 3'(2'), 5'-bisphosphate nucleotidase: BPNT1 (140649568); Golgi-resident PAP phosphatase: BPNT2 (140647630).
  UDP-alpha-D-galactose <=> Lactose. UDP-alpha-D-galactose + D-Glucose <=> UDP + Lactose (R00503, EC 2.4.1.22). Catalysed by beta-1,4-galactosyltransferase 1: B4GALT1; beta-1,4-galactosyltransferase 2: B4GALT2.
  Lactose <=> alpha-D-Glucose + D-Galactose. Lactose + H2O <=> alpha-D-Glucose + D-Galactose (R01678, EC 3.2.1.108, 3.2.1.23). Catalysed by lactase-phlorizin hydrolase: LCT (140657361); beta-galactosidase: GLB1.
  Raffinose <=> Sucrose. Raffinose + H2O <=> D-Galactose + Sucrose (R01103, EC 3.2.1.22). Catalysed by alpha-galactosidase: GLA (140658601).
  Melibiose <=> D-Glucose. Melibiose + H2O <=> D-Galactose + D-Glucose (R01101, EC 3.2.1.22). Catalysed by alpha-galactosidase: GLA.
  D-Gal alpha 1->6D-Gal alpha 1->6D-Glucose <=> D-Galactose. D-Gal alpha 1->6D-Gal alpha 1->6D-Glucose + H2O <=> D-Galactose + Melibiose (R05549, EC 3.2.1.22). Catalysed by alpha-galactosidase: GLA.
  Raffinose <=> Stachyose. Stachyose + H2O <=> Raffinose + D-Galactose (R03634, EC 3.2.1.22). Catalysed by alpha-galactosidase: GLA.
  1-Alkyl-2-acylglycerol <=> 1-Alkyl-2-acylglycerophosphoethanolamine. CDP-ethanolamine + 1-Alkyl-2-acylglycerol <=> CMP + 1-Alkyl-2-acylglycerophosphoethanolamine (R06364, EC 2.7.8.1). Catalysed by ethanolaminephosphotransferase: 140647671, SELENOI; choline/ethanolamine phosphotransferase: CEPT1.
  sn-Glycerol 3-phosphate <=> Glycerone phosphate. sn-Glycerol 3-phosphate + NAD+ <=> Glycerone phosphate + NADH + H+ (R00842, EC 1.1.1.8). Catalysed by glycerol-3-phosphate dehydrogenase (NAD+): GPD1 (140644524), GPD1L (140648232), 140657483.
  sn-Glycerol 3-phosphate <=> Glycerol. ATP + Glycerol <=> ADP + sn-Glycerol 3-phosphate (R00847, EC 2.7.1.30). Catalysed by glycerol kinase: GK (140645206).
  sn-Glycerol 3-phosphate <=> Glycerone phosphate. sn-Glycerol 3-phosphate + FAD <=> Glycerone phosphate + FADH2 (R00848, EC 1.1.5.3). Catalysed by glycerol-3-phosphate dehydrogenase: GPD2 (140657462).
  Acylglycerone phosphate <=> O-Alkylglycerone phosphate. Acylglycerone phosphate + Long-chain alcohol <=> O-Alkylglycerone phosphate + Long-chain acid anion (R04311, EC 2.5.1.26). Catalysed by alkyldihydroxyacetonephosphate synthase: AGPS (140657473).
  1-Alkyl-2-acetyl-sn-glycerol <=> 2-Acetyl-1-alkyl-sn-glycero-3-phosphocholine. CDP-choline + 1-Alkyl-2-acetyl-sn-glycerol <=> CMP + 2-Acetyl-1-alkyl-sn-glycero-3-phosphocholine (R04321, EC 2.7.8.2). Catalysed by diacylglycerol cholinephosphotransferase: CHPT1; choline/ethanolamine phosphotransferase: CEPT1.
  2-Acetyl-1-alkyl-sn-glycero-3-phosphocholine <=> 1-Organyl-2-lyso-sn-glycero-3-phosphocholine. Acetyl-CoA + 1-Organyl-2-lyso-sn-glycero-3-phosphocholine <=> CoA + 2-Acetyl-1-alkyl-sn-glycero-3-phosphocholine (R03437, EC 2.3.1.67). Catalysed by lysophosphatidylcholine acyltransferase / lyso-PAF acetyltransferase: LPCAT1 (140647852), LPCAT2 (140656633).
  1-Organyl-2-lyso-sn-glycero-3-phosphocholine <=> 1-Radyl-2-acyl-sn-glycero-3-phosphocholine. Acyl-CoA + 1-Organyl-2-lyso-sn-glycero-3-phosphocholine <=> CoA + 1-Radyl-2-acyl-sn-glycero-3-phosphocholine (R03438, EC 2.3.1.23). Catalysed by lysophosphatidylcholine acyltransferase / lyso-PAF acetyltransferase: LPCAT1, LPCAT2.
  1-Organyl-2-lyso-sn-glycero-3-phosphocholine <=> 1-Radyl-2-acyl-sn-glycero-3-phosphocholine. 1-Radyl-2-acyl-sn-glycero-3-phosphocholine + H2O <=> 1-Organyl-2-lyso-sn-glycero-3-phosphocholine + Carboxylate (R07387, EC 3.1.1.4). Catalysed by secretory phospholipase A2: 140646895, PLA2G12A, PLA2G12B, PLA2G10, PLA2G1B, PLA2G3, PROCA1, 140661598, 140661599, 140661628, 140661727; phospholipase B1, membrane-associated: PLB1; cytosolic phospholipase A2: 140652926, 140652930; calcium-independent phospholipase A2: PLA2G6.
  2-Acetyl-1-alkyl-sn-glycero-3-phosphocholine <=> 1-Organyl-2-lyso-sn-glycero-3-phosphocholine. 2-Acetyl-1-alkyl-sn-glycero-3-phosphocholine + H2O <=> 1-Organyl-2-lyso-sn-glycero-3-phosphocholine + Acetate (R04452, EC 3.1.1.47). Catalysed by platelet-activating factor acetylhydrolase: PLA2G7 (140650267), PAFAH2 (140662139); platelet-activating factor acetylhydrolase IB subunit alpha: PAFAH1B1 (140660691); platelet-activating factor acetylhydrolase IB subunit beta/gamma: PAFAH1B2 (140661797).
  1,2-Diacyl-sn-glycerol <=> Phosphatidate. ATP + 1,2-Diacyl-sn-glycerol <=> ADP + Phosphatidate (R02240, EC 2.7.1.107). Catalysed by diacylglycerol kinase (ATP): DGKA (140644423), DGKH (140646348), DGKB (140647120), DGKQ (140651267), DGKZ (140653127), DGKD (140653852), 140654041, DGKI (140656472), 140658424, DGKE (140660257).
  N-Acetyl-D-glucosamine 6-phosphate <=> D-Glucosamine 6-phosphate. N-Acetyl-D-glucosamine 6-phosphate + H2O <=> D-Glucosamine 6-phosphate + Acetate (R02059, EC 3.5.1.25). Catalysed by N-acetylglucosamine-6-phosphate deacetylase: AMDHD2 (140659046).
  cis-4-Hydroxy-D-proline <=> 1-Pyrroline-4-hydroxy-2-carboxylate. cis-4-Hydroxy-D-proline + Oxygen <=> 1-Pyrroline-4-hydroxy-2-carboxylate + Hydrogen peroxide (R04221, EC 1.4.3.3). Catalysed by D-amino-acid oxidase: DAO.
  3-(Methylthio)propanoate <=> 1,2-Dihydroxy-5-(methylthio)pent-1-en-3-one. 1,2-Dihydroxy-5-(methylthio)pent-1-en-3-one + Oxygen <=> 3-(Methylthio)propanoate + Formate + CO (R07363, EC 1.13.11.53). Catalysed by 1,2-dihydroxy-3-keto-5-methylthiopentene dioxygenase: ADI1.
  Ethylene oxide <=> Ethylene glycol. Ethylene oxide + H2O <=> Ethylene glycol (R05842, EC 3.3.2.10). Catalysed by soluble epoxide hydrolase / lipid-phosphate phosphatase: EPHX2 (140650177).
  Phytic acid <=> 1-Diphosinositol pentakisphosphate. ATP + Phytic acid <=> ADP + 1-Diphosinositol pentakisphosphate (R05799, EC 2.7.4.24). Catalysed by inositol-hexakisphosphate/diphosphoinositol-pentakisphosphate 1-kinase: PPIP5K2 (140651103), PPIP5K1 (140655304).
  1-Diphosinositol pentakisphosphate <=> 1D-myo-Inositol 1,5-bis(diphosphate) 2,3,4,6-tetrakisphosphate. ATP + 1-Diphosinositol pentakisphosphate <=> ADP + 1D-myo-Inositol 1,5-bis(diphosphate) 2,3,4,6-tetrakisphosphate (R10548, EC 2.7.4.21). Catalysed by inositol-hexakisphosphate 5-kinase: IP6K3 (140643276), IP6K2 (140658063), IP6K1 (140658267).
  Phytic acid <=> 5-PP-InsP5. ATP + Phytic acid <=> ADP + 5-PP-InsP5 (R09087, EC 2.7.4.21). Catalysed by inositol-hexakisphosphate 5-kinase: IP6K3, IP6K2, IP6K1.
  5-PP-InsP5 <=> 1D-myo-Inositol 1,5-bis(diphosphate) 2,3,4,6-tetrakisphosphate. ATP + 5-PP-InsP5 <=> ADP + 1D-myo-Inositol 1,5-bis(diphosphate) 2,3,4,6-tetrakisphosphate (R08964, EC 2.7.4.24). Catalysed by inositol-hexakisphosphate/diphosphoinositol-pentakisphosphate 1-kinase: PPIP5K2, PPIP5K1.
  Calcidiol <=> Secalciferol. Calcidiol + 2 Reduced adrenal ferredoxin + 2 H+ + Oxygen <=> Secalciferol + 2 Oxidized adrenal ferredoxin + H2O (R09516, EC 1.14.15.16). Catalysed by vitamin D3 24-hydroxylase: CYP24A1 (140659424).
  Calcitriol <=> Calcitetrol. Calcitriol + 2 Reduced adrenal ferredoxin + 2 H+ + Oxygen <=> Calcitetrol + 2 Oxidized adrenal ferredoxin + H2O (R09515, EC 1.14.15.16). Catalysed by vitamin D3 24-hydroxylase: CYP24A1.
  1-Acylglycerol <=> 1-Acyl-sn-glycerol 3-phosphate. ATP + 1-Acylglycerol <=> ADP + 1-Acyl-sn-glycerol 3-phosphate (R02757, EC 2.7.1.94). Catalysed by acylglycerol kinase: AGK (140656454).

This pathway is Metabolic pathways - Ciconia boyciana (Oriental stork).
KEGG pathway cboy01100
